Biotin metabolism in Grimontia hollisae CIP 101886
Subsystem of AGORA 1.03 Grimontia hollisae CIP 101886, a genome-scale metabolic model of Grimontia hollisae CIP 101886. It holds 9 reactions and 13 genes.

1. 8-amino-7-oxononanoate synthase, EC 2.3.1.47
   L-alanine + proton + Pimeloyl-CoA ⇌ 8-Amino-7-oxononanoate + carbon dioxide + Coenzyme A  (cytosol)
   Genes: g.2925.peg.2644 or g.2925.peg.1000

2. adenosylmethionine-8-amino-7-oxononanoate transaminase, EC 2.6.1.62
   8-Amino-7-oxononanoate + S-Adenosyl-L-methionine ⇌ S-Adenosyl-4-methylthio-2-oxobutanoate + 7,8-Diaminononanoate  (cytosol)
   Genes: 675812.3.peg.2958

3. dethiobiotin synthase, EC 6.3.3.3
   ATP + carbon dioxide + 7,8-Diaminononanoate → ADP + Dethiobiotin + 3 proton + hydrogenphosphate  (cytosol)
   Genes: 675812.3.peg.2954

4. Biotin synthase, EC 2.8.1.6
   S-Adenosyl-L-methionine + Dethiobiotin + Sulfur → Biotin + 5-Deoxyadenosine + proton + L-methionine  (cytosol)
   Genes: 675812.3.peg.2957

5. 8-amino-7-oxononanoate synthase (pimeloyl-ACP), EC 2.3.1.47
   L-alanine + proton + Pimeloyl-ACP ⇌ 8-Amino-7-oxononanoate + acyl carrier protein + carbon dioxide  (cytosol)
   Genes: 675812.3.peg.2956

6. biotin-[acetyl-CoA-carboxylase] ligase, irreversible
   Biotinyl-5-AMP + Diphosphate → ATP + Biotin + proton  (cytosol)
   Genes: g.2925.peg.780

7. biotin-carboxyl-carrier-protein:carbon-dioxide ligase (ADP-forming)
   Holocarboxylase (biotin covalent bound to Lys residue of apoC) + ATP + Bicarbonate → ADP + Carboxybiotin-carboxyl-carrier protein + proton + hydrogenphosphate  (cytosol)
   Genes: unknown gene and g.2925.peg.1358 and g.2925.peg.2984 and (g.2925.peg.1245 or g.2925.peg.1016)

8. Enoyl-ACP-reductase (FabI)
   Enoylpimeloyl-ACP methyl ester + proton + Nicotinamide adenine dinucleotide phosphate - reduced → Nicotinamide adenine dinucleotide phosphate + Pimeloyl-ACP methyl ester  (cytosol)
   Genes: 675812.3.peg.2955

9. Cleavage of ester from pimeloyl-ACP methyl ester (BioH)
   Water + Pimeloyl-ACP methyl ester → proton + methanol + Pimeloyl-ACP  (cytosol)
   Genes: 675812.3.peg.547